Histidine metabolism in Sphingomonas sp.
Subsystem of Sphingomonas_sp__MAG_01__testmultiplegenomes_RAST_fbamodel_SEED_model (TheMEMOLab/SalmonMicrobialGenomeAtlas_SMGA), a genome-scale metabolic model of Sphingomonas sp.. It holds 10 reactions and 11 genes.
The model file names no subsystems; reactions are grouped by the subsystem or pathway that their identifiers have in BiGG, VMH, KEGG or MetaCyc, so a group may be only a fragment of its pathway.

1. 5-Amino-2-oxopentanoate:2-oxoglutarate aminotransferase, EC 2.6.1.9
   2-Oxoglutarate + L-histidinol-phosphate <=> L-Glutamate + imidazole acetol-phosphate  (cytosol_0)
   Genes: Sphingomonas_sp._MAG_01__testmultiplegenomes.RAST.CDS.1649 and Sphingomonas_sp._MAG_01__testmultiplegenomes.RAST.CDS.1649

2. 1 5 phospho D ribosyl ATP diphosphate phospho alpha D ribosyl transferase, EC 2.4.2.17
   ATP + PRPP => PPi + H+ + Phosphoribosyl-ATP  (cytosol_0)
   Genes: Sphingomonas_sp._MAG_01__testmultiplegenomes.RAST.CDS.783

3. Phosphoribosyl-ATP pyrophosphohydrolase, EC 3.6.1.31
   H2O + Phosphoribosyl-ATP => PPi + 2 H+ + Phosphoribosyl-AMP  (cytosol_0)
   Genes: Sphingomonas_sp._MAG_01__testmultiplegenomes.RAST.CDS.2249 or Sphingomonas_sp._MAG_01__testmultiplegenomes.RAST.CDS.3141

4. 1-(5-phospho-D-ribosyl)-AMP 1,6-hydrolase, EC 3.5.4.19
   H2O + Phosphoribosyl-AMP <=> phosphoribosylformiminoaicar-phosphate  (cytosol_0)
   Genes: Sphingomonas_sp._MAG_01__testmultiplegenomes.RAST.CDS.2249 or Sphingomonas_sp._MAG_01__testmultiplegenomes.RAST.CDS.3141 or Sphingomonas_sp._MAG_01__testmultiplegenomes.RAST.CDS.3754

5. N 5 Phospho D ribosylformimino 5 amino 1 5 phospho D ribosyl 4 imidazolecarboxamide ketol isomerase, EC 5.3.1.16
   H+ + phosphoribosylformiminoaicar-phosphate <=> phosphoribulosylformimino-AICAR-phosphate  (cytosol_0)
   Genes: Sphingomonas_sp._MAG_01__testmultiplegenomes.RAST.CDS.2246

6. Imidazole-glycerol-3-phosphate synthase, EC 2.4.2.-, 4.1.3.-, 4.3.2.10
   L-Glutamine + phosphoribulosylformimino-AICAR-phosphate => L-Glutamate + 2 H+ + D-erythro-imidazol-glycerol-phosphate + AICAR  (cytosol_0)
   Genes: Sphingomonas_sp._MAG_01__testmultiplegenomes.RAST.CDS.2417 or Sphingomonas_sp._MAG_01__testmultiplegenomes.RAST.CDS.2247

7. D-erythro-1-(Imidazol-4-yl)glycerol 3-phosphate hydro-lyase, EC 4.2.1.19
   D-erythro-imidazol-glycerol-phosphate => H2O + imidazole acetol-phosphate  (cytosol_0)
   Genes: Sphingomonas_sp._MAG_01__testmultiplegenomes.RAST.CDS.2415

8. L-Histidinol-phosphate phosphohydrolase, EC 3.1.3.15
   H2O + L-histidinol-phosphate => Phosphate + L-Histidinol  (cytosol_0)
   Genes: Sphingomonas_sp._MAG_01__testmultiplegenomes.RAST.CDS.1407

9. L-Histidinol:NAD+ oxidoreductase, EC 1.1.1.23
   NAD + L-Histidinol <=> NADH + H+ + L-Histidinal  (cytosol_0)
   Genes: Sphingomonas_sp._MAG_01__testmultiplegenomes.RAST.CDS.784

10. L-Histidinal:NAD+ oxidoreductase, EC 1.1.1.23
   H2O + NAD + L-Histidinal => NADH + 2 H+ + L-Histidine  (cytosol_0)
   Genes: Sphingomonas_sp._MAG_01__testmultiplegenomes.RAST.CDS.784